lane121s003971_bin.1.s (franciscozorrilla/soil_auxo): Glycerophospholipid metabolism
Organism: an organism or community that the file does not name
97 reactions and 14 genes.
The model file names no subsystems; reactions are grouped by the subsystem or pathway that their identifiers have in BiGG, VMH, KEGG or MetaCyc, so a group may be only a fragment of its pathway.

reaction | equation | compartment | EC | gene rule | PMID
2-acyl-glycerophospho-ethanolamine acyltransferase (n-C12:0) | 2-Acyl-sn-glycero-3-phosphoethanolamine (n-C12:0) + ATP + Dodecanoate (n-C12:0) => AMP + Phosphatidylethanolamine (didodecanoyl, n-C12:0) + Diphosphate | cytosol | - | NODE_3_length_562629_cov_110_301473_14 | -
2-acyl-glycerophospho-ethanolamine acyltransferase (n-C16:0) | 2-Acyl-sn-glycero-3-phosphoethanolamine (n-C16:0) + ATP + Hexadecanoate (n-C16:0) => AMP + Phosphatidylethanolamine (dihexadecanoyl, n-C16:0) + Diphosphate | cytosol | 2.3.1.40 | NODE_3_length_562629_cov_110_301473_14 | -
2-acyl-glycerophospho-ethanolamine acyltransferase (n-C18:0) | 2-Acyl-sn-glycero-3-phosphoethanolamine (n-C18:0) + ATP + Octadecanoate (n-C18:0) => AMP + Phosphatidylethanolamine (dioctadecanoyl, n-C18:0) + Diphosphate | cytosol | 2.3.1.40 | NODE_3_length_562629_cov_110_301473_14 | -
2-acyl-glycerophospho-ethanolamine acyltransferase (n-C18:1) | 2-Acyl-sn-glycero-3-phosphoethanolamine (n-C18:1) + ATP + Octadecenoate (n-C18:1) => AMP + Phosphatidylethanolamine (dioctadec-11-enoyl, n-C18:1) + Diphosphate | cytosol | - | NODE_3_length_562629_cov_110_301473_14 | -
2-acyl-glycerophospho-glycerol acyltransferase (n-C12:0) | 2-Acyl-sn-glycero-3-phosphoglycerol (n-C12:0) + ATP + Dodecanoate (n-C12:0) => AMP + Phosphatidylglycerol (didodecanoyl, n-C12:0) + Diphosphate | cytosol | - | NODE_3_length_562629_cov_110_301473_14 | -
2-acyl-glycerophospho-glycerol acyltransferase (n-C14:0) | 2-Acyl-sn-glycero-3-phosphoglycerol (n-C14:0) + ATP + Tetradecanoate (n-C14:0) => AMP + Phosphatidylglycerol (ditetradecanoyl, n-C14:0) + Diphosphate | cytosol | - | NODE_3_length_562629_cov_110_301473_14 | -
2-acyl-glycerophospho-glycerol acyltransferase (n-C16:0) | 2-Acyl-sn-glycero-3-phosphoglycerol (n-C16:0) + ATP + Hexadecanoate (n-C16:0) => AMP + Phosphatidylglycerol (dihexadecanoyl, n-C16:0) + Diphosphate | cytosol | - | NODE_3_length_562629_cov_110_301473_14 | -
Cardiolipin synthase (n-C16:0) | 2 Phosphatidylglycerol (dihexadecanoyl, n-C16:0) <=> Cardiolipin (tetrahexadecanoyl, n-C16:0) + Glycerol | cytosol | - | NODE_4_length_239833_cov_104_060708_102 | -
CLS | CDP-1,2-dihexadecanoylglycerol + Phosphatidylglycerol (dihexadecanoyl, n-C16:0) <=> Cardiolipin (tetrahexadecanoyl, n-C16:0) + CMP + H+ | cytosol | - | - | -
2-acyl-glycerophospho-glycerol acyltransferase (n-C18:0) | 2-Acyl-sn-glycero-3-phosphoglycerol (n-C18:0) + ATP + Octadecanoate (n-C18:0) => AMP + Phosphatidylglycerol (dioctadecanoyl, n-C18:0) + Diphosphate | cytosol | - | NODE_3_length_562629_cov_110_301473_14 | -
2-acyl-glycerophospho-glycerol acyltransferase (n-C18:1) | 2-Acyl-sn-glycero-3-phosphoglycerol (n-C18:1) + ATP + Octadecenoate (n-C18:1) => AMP + Phosphatidylglycerol (dioctadec-11-enoyl, n-C18:1) + Diphosphate | cytosol | - | NODE_3_length_562629_cov_110_301473_14 | -
Acyl-(acyl carrier protein):phosphate acyltransferase (C12:0) | Dodecanoyl-ACP (n-C12:0ACP) + H+ + Phosphate => Acyl carrier protein + Dodecanoly-phosphate (n-C12:0) | cytosol | - | NODE_2_length_1518972_cov_103_605725_625 or NODE_2_length_1518972_cov_103_605725_628 | -
Acyl-phosphate:glycerol-3-phosphate acyltransferase (C12:0) | Dodecanoly-phosphate (n-C12:0) + Glycerol 3-phosphate => 1-dodecanoyl-sn-glycerol 3-phosphate + H+ + Phosphate | cytosol | - | NODE_1_length_1525267_cov_97_535093_276 | -
1-tetradecanoyl-sn-glycerol 3-phosphate O-acyltransferase (n-C12:0) | 1-dodecanoyl-sn-glycerol 3-phosphate + Dodecanoyl-ACP (n-C12:0ACP) => Acyl carrier protein + 1,2-didodecanoyl-sn-glycerol 3-phosphate | cytosol | 2.3.1.51 | NODE_1_length_1525267_cov_97_535093_492 | -
CDP-diacylglycerol synthetase (n-C12:0) | CTP + H+ + 1,2-didodecanoyl-sn-glycerol 3-phosphate => CDP-1,2-didodecanoylglycerol + Diphosphate | cytosol | 2.7.7.41 | NODE_2_length_1518972_cov_103_605725_1411 | -
Phosphatidylglycerol synthase (n-C12:0) | CDP-1,2-didodecanoylglycerol + Glycerol 3-phosphate => CMP + H+ + Phosphatidylglycerophosphate (didodecanoyl, n-C12:0) | cytosol | 2.7.8.5 | - | -
Phosphatidate phosphatase (n-C12:0) | H2O + 1,2-didodecanoyl-sn-glycerol 3-phosphate => 1,2-Diacyl-sn-glycerol (didodecanoyl, n-C12:0) + Phosphate | cytosol | - | - | -
Diacylglycerol kinase (n-C12:0) | 1,2-Diacyl-sn-glycerol (didodecanoyl, n-C12:0) + ATP => ADP + H+ + 1,2-didodecanoyl-sn-glycerol 3-phosphate | cytosol | - | NODE_2_length_1518972_cov_103_605725_1073 or NODE_7_length_129651_cov_100_316313_83 | -
Acyl-(acyl carrier protein):phosphate acyltransferase (C14:1) | H+ + Phosphate + Cis-tetradec-7-enoyl-[acyl-carrier protein] (n-C14:1) => Acyl carrier protein + Tetradecanoyl-phosphate (n-C14:1) | cytosol | - | NODE_2_length_1518972_cov_103_605725_625 or NODE_2_length_1518972_cov_103_605725_628 | -
Acyl-phosphate:glycerol-3-phosphate acyltransferase (C14:1) | Glycerol 3-phosphate + Tetradecanoyl-phosphate (n-C14:1) => 1-tetradec-7-enoyl-sn-glycerol 3-phosphate + H+ + Phosphate | cytosol | - | NODE_1_length_1525267_cov_97_535093_276 | -
1-tetradec-7-enoyl-sn-glycerol 3-phosphate O-acyltransferase (n-C14:1) | 1-tetradec-7-enoyl-sn-glycerol 3-phosphate + Cis-tetradec-7-enoyl-[acyl-carrier protein] (n-C14:1) => Acyl carrier protein + 1,2-ditetradec-7-enoyl-sn-glycerol 3-phosphate | cytosol | 2.3.1.51 | - | -
CDP-diacylglycerol synthetase (n-C14:1) | CTP + H+ + 1,2-ditetradec-7-enoyl-sn-glycerol 3-phosphate => CDP-1,2-ditetradec-7-enoylglycerol + Diphosphate | cytosol | 2.7.7.41 | - | -
Phosphatidylglycerol synthase (n-C14:1) | CDP-1,2-ditetradec-7-enoylglycerol + Glycerol 3-phosphate => CMP + H+ + Phosphatidylglycerophosphate (ditetradec-7-enoyl, n-C14:1) | cytosol | - | - | -
Phosphatidate phosphatase (n-C14:1) | H2O + 1,2-ditetradec-7-enoyl-sn-glycerol 3-phosphate => 1,2-Diacyl-sn-glycerol (ditetradec-7-enoyl, n-C14:1) + Phosphate | cytosol | - | - | -
Diacylglycerol kinase (n-C14:1) | 1,2-Diacyl-sn-glycerol (ditetradec-7-enoyl, n-C14:1) + ATP => ADP + H+ + 1,2-ditetradec-7-enoyl-sn-glycerol 3-phosphate | cytosol | - | NODE_7_length_129651_cov_100_316313_83 | -
Acyl-(acyl carrier protein):phosphate acyltransferase (C16:1) | H+ + Cis-hexadec-9-enoyl-[acyl-carrier protein] (n-C16:1) + Phosphate => Acyl carrier protein + Hexadecanoyl-phosphate (n-C16:1) | cytosol | - | NODE_2_length_1518972_cov_103_605725_625 or NODE_2_length_1518972_cov_103_605725_628 | -
Acyl-phosphate:glycerol-3-phosphate acyltransferase (C16:1) | Glycerol 3-phosphate + Hexadecanoyl-phosphate (n-C16:1) => 1-hexadec-9-enoyl-sn-glycerol 3-phosphate + H+ + Phosphate | cytosol | - | NODE_1_length_1525267_cov_97_535093_276 | -
1-hexadec-7-enoyl-sn-glycerol 3-phosphate O-acyltransferase (n-C16:1) | 1-hexadec-9-enoyl-sn-glycerol 3-phosphate + Cis-hexadec-9-enoyl-[acyl-carrier protein] (n-C16:1) => Acyl carrier protein + 1,2-dihexadec-9-enoyl-sn-glycerol 3-phosphate | cytosol | 2.3.1.51 | NODE_1_length_1525267_cov_97_535093_492 | -
CDP-diacylglycerol synthetase (n-C16:1) | CTP + H+ + 1,2-dihexadec-9-enoyl-sn-glycerol 3-phosphate => CDP-1,2-dihexadec-9-enoylglycerol + Diphosphate | cytosol | 2.7.7.41 | NODE_2_length_1518972_cov_103_605725_1411 | -
Phosphatidylglycerol synthase (n-C16:1) | CDP-1,2-dihexadec-9-enoylglycerol + Glycerol 3-phosphate => CMP + H+ + Phosphatidylglycerophosphate (dihexadec-9-enoyl, n-C16:1) | cytosol | 2.7.8.5 | - | -
Phosphatidate phosphatase (n-C16:1) | H2O + 1,2-dihexadec-9-enoyl-sn-glycerol 3-phosphate => 1,2-Diacyl-sn-glycerol (dihexadec-9-enoyl, n-C16:1) + Phosphate | cytosol | - | - | -
Diacylglycerol kinase (n-C16:1) | 1,2-Diacyl-sn-glycerol (dihexadec-9-enoyl, n-C16:1) + ATP => ADP + H+ + 1,2-dihexadec-9-enoyl-sn-glycerol 3-phosphate | cytosol | - | NODE_2_length_1518972_cov_103_605725_1073 or NODE_7_length_129651_cov_100_316313_83 | -
Diacylglycerol kinase (n-C14:0) | 1,2-Diacyl-sn-glycerol (ditetradecanoyl, n-C14:0) + ATP => ADP + H+ + 1,2-ditetradecanoyl-sn-glycerol 3-phosphate | cytosol | - | NODE_2_length_1518972_cov_103_605725_1073 or NODE_7_length_129651_cov_100_316313_83 | -
CDP-diacylglycerol synthetase (n-C14:0) | CTP + H+ + 1,2-ditetradecanoyl-sn-glycerol 3-phosphate => CDP-1,2-ditetradecanoylglycerol + Diphosphate | cytosol | 2.7.7.41 | NODE_2_length_1518972_cov_103_605725_1411 | -
Phosphatidylglycerol synthase (n-C14:0) | CDP-1,2-ditetradecanoylglycerol + Glycerol 3-phosphate => CMP + H+ + Phosphatidylglycerophosphate (ditetradecanoyl, n-C14:0) | cytosol | - | - | -
Diacylglycerol kinase (n-C16:0) | 1,2-Diacyl-sn-glycerol (dihexadecanoyl, n-C16:0) + ATP => ADP + H+ + 1,2-dihexadecanoyl-sn-glycerol 3-phosphate | cytosol | 2.7.1.107 | NODE_2_length_1518972_cov_103_605725_1073 or NODE_7_length_129651_cov_100_316313_83 | -
CDP-diacylglycerol synthetase (n-C16:0) | CTP + H+ + 1,2-dihexadecanoyl-sn-glycerol 3-phosphate => CDP-1,2-dihexadecanoylglycerol + Diphosphate | cytosol | 2.7.7.41 | NODE_2_length_1518972_cov_103_605725_1411 | -
CDPPT160 | CDP-1,2-dihexadecanoylglycerol + Myo-Inositol => CMP + H+ + Phosphatidyl 1D myo inositol | cytosol | - | - | -
Phosphatidylglycerol synthase (n-C16:0) | CDP-1,2-dihexadecanoylglycerol + Glycerol 3-phosphate => CMP + H+ + Phosphatidylglycerophosphate (dihexadecanoyl, n-C16:0) | cytosol | 2.7.8.5 | - | -
Diacylglycerol kinase (n-C18:0) | 1,2-Diacyl-sn-glycerol (dioctadecanoyl, n-C18:0) + ATP => ADP + H+ + 1,2-dioctadecanoyl-sn-glycerol 3-phosphate | cytosol | - | NODE_2_length_1518972_cov_103_605725_1073 or NODE_7_length_129651_cov_100_316313_83 | -
CDP-diacylglycerol synthetase (n-C18:0) | CTP + H+ + 1,2-dioctadecanoyl-sn-glycerol 3-phosphate => CDP-1,2-dioctadecanoylglycerol + Diphosphate | cytosol | 2.7.7.41 | NODE_2_length_1518972_cov_103_605725_1411 | -
Phosphatidylglycerol synthase (n-C18:0) | CDP-1,2-dioctadecanoylglycerol + Glycerol 3-phosphate => CMP + H+ + Phosphatidylglycerophosphate (dioctadecanoyl, n-C18:0) | cytosol | 2.7.8.5 | - | -
Diacylglycerol kinase (n-C18:1) | 1,2-Diacyl-sn-glycerol (dioctadec-11-enoyl, n-C18:1) + ATP => ADP + H+ + 1,2-dioctadec-11-enoyl-sn-glycerol 3-phosphate | cytosol | - | NODE_2_length_1518972_cov_103_605725_1073 or NODE_7_length_129651_cov_100_316313_83 | -
CDP-diacylglycerol synthetase (n-C18:1) | CTP + H+ + 1,2-dioctadec-11-enoyl-sn-glycerol 3-phosphate => CDP-1,2-dioctadec-11-enoylglycerol + Diphosphate | cytosol | 2.7.7.41 | NODE_2_length_1518972_cov_103_605725_1411 | -
Phosphatidylglycerol synthase (n-C18:1) | CDP-1,2-dioctadec-11-enoylglycerol + Glycerol 3-phosphate => CMP + H+ + Phosphatidylglycerophosphate (dioctadec-11-enoyl, n-C18:1) | cytosol | 2.7.8.5 | - | -
Glycerophosphodiester phosphodiesterase (Glycerophosphocholine) | Sn-Glycero-3-phosphocholine + H2O => Choline + Glycerol 3-phosphate + H+ | cytosol | 3.1.4.2, 3.1.4.46 | NODE_1_length_1525267_cov_97_535093_76 or NODE_45_length_1690_cov_11_950403_1 | -
Glycerol-3-phosphate acyltransferase (C12:0) | Dodecanoyl-ACP (n-C12:0ACP) + Glycerol 3-phosphate => 1-dodecanoyl-sn-glycerol 3-phosphate + Acyl carrier protein | cytosol | 2.3.1.15 | NODE_2_length_1518972_cov_103_605725_625 or NODE_2_length_1518972_cov_103_605725_628 | -
Glycerol-3-phosphate acyltransferase (C14:1) | Glycerol 3-phosphate + Cis-tetradec-7-enoyl-[acyl-carrier protein] (n-C14:1) => 1-tetradec-7-enoyl-sn-glycerol 3-phosphate + Acyl carrier protein | cytosol | 2.3.1.15 | NODE_2_length_1518972_cov_103_605725_625 | -
Glycerol-3-phosphate acyltransferase (C16:1) | Glycerol 3-phosphate + Cis-hexadec-9-enoyl-[acyl-carrier protein] (n-C16:1) => 1-hexadec-9-enoyl-sn-glycerol 3-phosphate + Acyl carrier protein | cytosol | 2.3.1.15 | NODE_2_length_1518972_cov_103_605725_625 or NODE_2_length_1518972_cov_103_605725_628 | -
Glycerol 3 phosphate dehydrogenase  NAD | Dihydroxyacetone phosphate + H+ + NADH <=> Glycerol 3-phosphate + NAD+ | cytosol | 1.1.1.8, 1.1.1.94 | NODE_1_length_1525267_cov_97_535093_1197 or NODE_5_length_181658_cov_106_034018_169 | -
Glycerol 3 phosphate dehydrogenase  menaquinone 7 | Glycerol 3-phosphate + Menaquinone 7 => Dihydroxyacetone phosphate + Menaquinol 7 | cytosol | - | NODE_2_length_1518972_cov_103_605725_115 | -
Glycerophosphodiester phosphodiesterase (Glycerophosphoethanolamine) | Sn-Glycero-3-phosphoethanolamine + H2O => Ethanolamine + Glycerol 3-phosphate + H+ | cytosol | 3.1.4.2, 3.1.4.46 | NODE_1_length_1525267_cov_97_535093_76 or NODE_45_length_1690_cov_11_950403_1 | -
Lysophospholipase L2 (2-acylglycerophosphotidate, n-C14:1) | 2-tetradec-7-enoyl-sn-glycerol 3-phosphate + H2O => Glycerol 3-phosphate + 2 H+ + Tetradecenoate (n-C14:1) | cytosol | 3.1.1.5 | - | -
2-acyl-glycerophospho-ethanolamine acyltransferase (n-C14:1) | 2-Acyl-sn-glycero-3-phosphoethanolamine (n-C14:1) + ATP + Tetradecenoate (n-C14:1) => AMP + Phosphatidylethanolamine (ditetradec-7-enoyl, n-C14:1) + Diphosphate | cytosol | - | NODE_3_length_562629_cov_110_301473_14 | -
2-acyl-glycerophospho-glycerol acyltransferase (n-C14:1) | 2-Acyl-sn-glycero-3-phosphoglycerol (n-C14:1) + ATP + Tetradecenoate (n-C14:1) => AMP + Phosphatidylglycerol (ditetradec-7-enoyl, n-C14:1) + Diphosphate | cytosol | - | NODE_3_length_562629_cov_110_301473_14 | -
Lysophospholipase L2 (2-acylglycerophosphotidate, n-C16:1) | 2-hexadec-9-enoyl-sn-glycerol 3-phosphate + H2O => Glycerol 3-phosphate + 2 H+ + Hexadecenoate (n-C16:1) | cytosol | - | - | -
2-acyl-glycerophospho-ethanolamine acyltransferase (n-C16:1) | 2-Acyl-sn-glycero-3-phosphoethanolamine (n-C16:1) + ATP + Hexadecenoate (n-C16:1) => AMP + Phosphatidylethanolamine (dihexadec-9enoyl, n-C16:1) + Diphosphate | cytosol | - | NODE_3_length_562629_cov_110_301473_14 | -
2-acyl-glycerophospho-glycerol acyltransferase (n-C16:1) | 2-Acyl-sn-glycero-3-phosphoglycerol (n-C16:1) + ATP + Hexadecenoate (n-C16:1) => AMP + Phosphatidylglycerol (dihexadec-9-enoyl, n-C16:1) + Diphosphate | cytosol | - | NODE_3_length_562629_cov_110_301473_14 | -
Lysophospholipase L2 (2-acylglycerophosphoglycerol, n-C14:1) | 2-Acyl-sn-glycero-3-phosphoglycerol (n-C14:1) + H2O => Glycerophosphoglycerol + H+ + Tetradecenoate (n-C14:1) | cytosol | - | - | -
Glycerophosphodiester phosphodiesterase (Glycerophosphoglycerol) | Glycerophosphoglycerol + H2O => Glycerol 3-phosphate + Glycerol + H+ | cytosol | 3.1.4.46 | NODE_1_length_1525267_cov_97_535093_76 or NODE_45_length_1690_cov_11_950403_1 | -
Lysophospholipase L2 (2-acylglycerophosphoglycerol, n-C16:1) | 2-Acyl-sn-glycero-3-phosphoglycerol (n-C16:1) + H2O => Glycerophosphoglycerol + H+ + Hexadecenoate (n-C16:1) | cytosol | - | - | -
Phosphatidate phosphatase (periplasmic, n-C16:0) | H2O + 1,2-dihexadecanoyl-sn-glycerol 3-phosphate => 1,2-Diacyl-sn-glycerol (dihexadecanoyl, n-C16:0) + Phosphate | periplasm | 3.1.3.4 | - | -
Phosphatidylglycerol phosphate phosphatase (periplasm, n-C14:0) | H2O + Phosphatidylglycerophosphate (didodecanoyl, n-C12:0) => Phosphatidylglycerol (didodecanoyl, n-C12:0) + Phosphate | periplasm | 3.1.3.27 | - | -
Phospholipase A1 (phosphatidylglycerol, n-C12:0) (periplasm) | H2O + Phosphatidylglycerol (didodecanoyl, n-C12:0) => 2-Acyl-sn-glycero-3-phosphoglycerol (n-C12:0) + Dodecanoate (n-C12:0) + H+ | periplasm | - | - | -
Phospholipase A2 (phosphatidylglycerol, n-C12:0) (periplasm) | H2O + Phosphatidylglycerol (didodecanoyl, n-C12:0) => 1-Acyl-sn-glycero-3-phosphoglycerol (n-C12:0) + Dodecanoate (n-C12:0) + H+ | periplasm | - | - | -
Lysophospholipase L1 (2-acylglycerophosphoglycerol, n-C12:0) (periplasm) | 1-Acyl-sn-glycero-3-phosphoglycerol (n-C12:0) + H2O => Dodecanoate (n-C12:0) + Glycerophosphoglycerol + H+ | periplasm | - | - | -
Phosphatidylglycerol phosphate phosphatase (periplasm, n-C14:0) | H2O + Phosphatidylglycerophosphate (ditetradecanoyl, n-C14:0) => Phosphatidylglycerol (ditetradecanoyl, n-C14:0) + Phosphate | periplasm | - | - | -
Cardiolipin synthase (periplasmic, n-C14:0) | 2 Phosphatidylglycerol (ditetradecanoyl, n-C14:0) <=> Cardiolipin (tetratetradecanoyl, n-C14:0) + Glycerol | periplasm | - | - | -
Cardiolipin hydrolase (periplasm, n-C14:0) | Cardiolipin (tetratetradecanoyl, n-C14:0) + H2O => H+ + 1,2-ditetradecanoyl-sn-glycerol 3-phosphate + Phosphatidylglycerol (ditetradecanoyl, n-C14:0) | periplasm | - | - | -
Phosphatidate phosphatase (periplasmic, n-C14:0) | H2O + 1,2-ditetradecanoyl-sn-glycerol 3-phosphate => 1,2-Diacyl-sn-glycerol (ditetradecanoyl, n-C14:0) + Phosphate | periplasm | - | - | -
Phospholipase A1 (phosphatidylglycerol, n-C14:0) (periplasm) | H2O + Phosphatidylglycerol (ditetradecanoyl, n-C14:0) => 2-Acyl-sn-glycero-3-phosphoglycerol (n-C14:0) + H+ + Tetradecanoate (n-C14:0) | periplasm | - | - | -
Cardiolipin synthase (periplasmic, n-C18:0) | 2 Phosphatidylglycerol (dioctadecanoyl, n-C18:0) <=> Cardiolipin (tetraoctadecanoyl, n-C18:0) + Glycerol | periplasm | - | - | -
Cardiolipin hydrolase (periplasm, n-C18:0) | Cardiolipin (tetraoctadecanoyl, n-C18:0) + H2O => H+ + 1,2-dioctadecanoyl-sn-glycerol 3-phosphate + Phosphatidylglycerol (dioctadecanoyl, n-C18:0) | periplasm | - | - | -
Phosphatidate phosphatase (periplasmic, n-C18:0) | H2O + 1,2-dioctadecanoyl-sn-glycerol 3-phosphate => 1,2-Diacyl-sn-glycerol (dioctadecanoyl, n-C18:0) + Phosphate | periplasm | - | - | -
Phospholipase A1 (phosphatidylglycerol, n-C18:0) (periplasm) | H2O + Phosphatidylglycerol (dioctadecanoyl, n-C18:0) => 2-Acyl-sn-glycero-3-phosphoglycerol (n-C18:0) + H+ + Octadecanoate (n-C18:0) | periplasm | - | - | -
Cardiolipin synthase (periplasmic, n-C18:1) | 2 Phosphatidylglycerol (dioctadec-11-enoyl, n-C18:1) <=> Cardiolipin (tetraoctadec-11-enoyl, n-C18:1) + Glycerol | periplasm | - | - | -
Cardiolipin hydrolase (periplasm, n-C18:1) | Cardiolipin (tetraoctadec-11-enoyl, n-C18:1) + H2O => H+ + 1,2-dioctadec-11-enoyl-sn-glycerol 3-phosphate + Phosphatidylglycerol (dioctadec-11-enoyl, n-C18:1) | periplasm | - | - | -
Phosphatidate phosphatase (periplasmic, n-C18:1) | H2O + 1,2-dioctadec-11-enoyl-sn-glycerol 3-phosphate => 1,2-Diacyl-sn-glycerol (dioctadec-11-enoyl, n-C18:1) + Phosphate | periplasm | - | - | -
Phospholipase A1 (phosphatidylglycerol, n-C18:1) (periplasm) | H2O + Phosphatidylglycerol (dioctadec-11-enoyl, n-C18:1) => 2-Acyl-sn-glycero-3-phosphoglycerol (n-C18:1) + H+ + Octadecenoate (n-C18:1) | periplasm | - | - | -
Phosphatidylglycerol phosphate phosphatase (periplasm, n-C14:1) | H2O + Phosphatidylglycerophosphate (ditetradec-7-enoyl, n-C14:1) => Phosphatidylglycerol (ditetradec-7-enoyl, n-C14:1) + Phosphate | periplasm | - | - | -
Phospholipase A1 (phosphatidylglycerol, n-C14:1) (periplasm) | H2O + Phosphatidylglycerol (ditetradec-7-enoyl, n-C14:1) => 2-Acyl-sn-glycero-3-phosphoglycerol (n-C14:1) + H+ + Tetradecenoate (n-C14:1) | periplasm | - | - | -
Phosphatidylglycerol phosphate phosphatase (periplasm, n-C16:0) | H2O + Phosphatidylglycerophosphate (dihexadecanoyl, n-C16:0) => Phosphatidylglycerol (dihexadecanoyl, n-C16:0) + Phosphate | periplasm | 3.1.3.27 | - | -
Phospholipase A1 (phosphatidylglycerol, n-C16:0) (periplasm) | H2O + Phosphatidylglycerol (dihexadecanoyl, n-C16:0) => 2-Acyl-sn-glycero-3-phosphoglycerol (n-C16:0) + H+ + Hexadecanoate (n-C16:0) | periplasm | - | - | -
Phosphatidylglycerol phosphate phosphatase (periplasm, n-C16:1) | H2O + Phosphatidylglycerophosphate (dihexadec-9-enoyl, n-C16:1) => Phosphatidylglycerol (dihexadec-9-enoyl, n-C16:1) + Phosphate | periplasm | 3.1.3.27 | - | -
Phospholipase A1 (phosphatidylglycerol, n-C16:1) (periplasm) | H2O + Phosphatidylglycerol (dihexadec-9-enoyl, n-C16:1) => 2-Acyl-sn-glycero-3-phosphoglycerol (n-C16:1) + H+ + Hexadecenoate (n-C16:1) | periplasm | - | - | -
Phosphatidylglycerol phosphate phosphatase (periplasm, n-C18:0) | H2O + Phosphatidylglycerophosphate (dioctadecanoyl, n-C18:0) => Phosphatidylglycerol (dioctadecanoyl, n-C18:0) + Phosphate | periplasm | 3.1.3.27 | - | -
Phosphatidylglycerol phosphate phosphatase (periplasm, n-C18:1) | H2O + Phosphatidylglycerophosphate (dioctadec-11-enoyl, n-C18:1) => Phosphatidylglycerol (dioctadec-11-enoyl, n-C18:1) + Phosphate | periplasm | 3.1.3.27 | - | -
Phospholipase A1 (phosphatidate, n-C14:1) (periplasm) | H2O + 1,2-ditetradec-7-enoyl-sn-glycerol 3-phosphate => 2-tetradec-7-enoyl-sn-glycerol 3-phosphate + Tetradecenoate (n-C14:1) | periplasm | 3.1.1.32 | - | -
Phospholipase A1 (phosphatidate, n-C16:1) (periplasm) | H2O + 1,2-dihexadec-9-enoyl-sn-glycerol 3-phosphate => 2-hexadec-9-enoyl-sn-glycerol 3-phosphate + Hexadecenoate (n-C16:1) | periplasm | - | - | -
Phospholipase A1 (phosphatidylethanolamine, n-C12:0) (periplasm) | H2O + Phosphatidylethanolamine (didodecanoyl, n-C12:0) => 2-Acyl-sn-glycero-3-phosphoethanolamine (n-C12:0) + Dodecanoate (n-C12:0) + H+ | periplasm | - | - | -
Phospholipase A1 (phosphatidylethanolamine, n-C14:1) (periplasm) | H2O + Phosphatidylethanolamine (ditetradec-7-enoyl, n-C14:1) => 2-Acyl-sn-glycero-3-phosphoethanolamine (n-C14:1) + H+ + Tetradecenoate (n-C14:1) | periplasm | - | - | -
Phospholipase A1 (phosphatidylethanolamine, n-C16:0) (periplasm) | H2O + Phosphatidylethanolamine (dihexadecanoyl, n-C16:0) => 2-Acyl-sn-glycero-3-phosphoethanolamine (n-C16:0) + H+ + Hexadecanoate (n-C16:0) | periplasm | 3.1.1.32 | - | -
Phospholipase A1 (phosphatidylethanolamine, n-C16:1) (periplasm) | H2O + Phosphatidylethanolamine (dihexadec-9enoyl, n-C16:1) => 2-Acyl-sn-glycero-3-phosphoethanolamine (n-C16:1) + H+ + Hexadecenoate (n-C16:1) | periplasm | - | - | -
Phospholipase A1 (phosphatidylethanolamine, n-C18:1) (periplasm) | H2O + Phosphatidylethanolamine (dioctadec-11-enoyl, n-C18:1) => 2-Acyl-sn-glycero-3-phosphoethanolamine (n-C18:1) + H+ + Octadecenoate (n-C18:1) | periplasm | - | - | -
Phospholipase A2 (phosphatidate, n-C12:0) (periplasm) | H2O + 1,2-didodecanoyl-sn-glycerol 3-phosphate => 1-dodecanoyl-sn-glycerol 3-phosphate + Dodecanoate (n-C12:0) + H+ | periplasm | 3.1.1.4 | - | -
Lysophospholipase L1 (2-acylglycerophosphotidate, n-C12:0) (periplasm) | 1-dodecanoyl-sn-glycerol 3-phosphate + H2O => Dodecanoate (n-C12:0) + Glycerol 3-phosphate + H+ | periplasm | 3.1.1.5 | - | -
Sulfite reductase | 5 H+ + 3 NADH + Sulfite => 3 H2O + Hydrogen sulfide + 3 NAD+ | cytosol | - | - | -

Genes: NODE_3_length_562629_cov_110_301473_14, NODE_2_length_1518972_cov_103_605725_625, NODE_2_length_1518972_cov_103_605725_628, NODE_1_length_1525267_cov_97_535093_492, NODE_1_length_1525267_cov_97_535093_276, NODE_4_length_239833_cov_104_060708_102, NODE_2_length_1518972_cov_103_605725_1073, NODE_7_length_129651_cov_100_316313_83, NODE_2_length_1518972_cov_103_605725_1411, NODE_1_length_1525267_cov_97_535093_1197, NODE_5_length_181658_cov_106_034018_169, NODE_2_length_1518972_cov_103_605725_115, NODE_1_length_1525267_cov_97_535093_76, NODE_45_length_1690_cov_11_950403_1